Pyrimidine metabolism in Granulicella tundricola MP5ACTX9
Subsystem of KBase model GCF_000178975.2, a genome-scale metabolic model of Granulicella tundricola MP5ACTX9. It holds 59 reactions and 29 genes.
The model file names no subsystems; reactions are grouped by the subsystem or pathway that their identifiers have in BiGG, VMH, KEGG or MetaCyc, so a group may be only a fragment of its pathway.

- ATP + CMP + H+ <=> ADP + CDP in the cytosol. ATP:CMP phosphotransferase (EC 2.7.4.14, 2.7.4.25), encoded by ACIX9_RS13910.
- ATP + CDP <=> ADP + CTP in the cytosol. ATP:CDP phosphotransferase (EC 2.7.4.6), encoded by ACIX9_RS16080.
- ATP + NH3 + UTP <=> ADP + Phosphate + CTP + 2 H+ in the cytosol. UTP:ammonia ligase(ADP-forming) (EC 6.3.4.2), encoded by ACIX9_RS01225.
- H2O + CTP + H+ => NH3 + UTP in the cytosol. CTP aminohydrolase (EC 3.5.4.13), encoded by ACIX9_RS12970.
- UTP + Uridine <=> UDP + H+ + UMP in the cytosol. UTP:uridine 5'-phosphotransferase (EC 2.7.1.48), encoded by ACIX9_RS05290.
- dATP + Uridine <=> H+ + UMP + dADP in the cytosol. dATP:uridine 5'-phosphotransferase (EC 2.7.1.48), encoded by ACIX9_RS05290.
- Uridine + TTP <=> H+ + UMP + dTDP in the cytosol. dTTP:uridine 5'-phosphotransferase (EC 2.7.1.48), encoded by ACIX9_RS05290.
- H2O + UMP => Phosphate + Uridine in the cytosol. Uridine 5'-monophosphate phosphohydrolase (EC 3.1.3.5), encoded by ACIX9_RS00985.
- dGTP + Uridine <=> H+ + UMP + dGDP in the cytosol. dGTP:uridine 5'-phosphotransferase (EC 2.7.1.48), encoded by ACIX9_RS05290.
- GTP + Uridine <=> GDP + H+ + UMP in the cytosol. GTP:uridine 5'-phosphotransferase (EC 2.7.1.48), encoded by ACIX9_RS05290.
- ATP + Uridine <=> ADP + H+ + UMP in the cytosol. ATP:uridine 5'-phosphotransferase (EC 2.7.1.48), encoded by ACIX9_RS05290.
- Uridine + dCTP <=> H+ + UMP + dCDP in the cytosol. dCTP:uridine 5'-phosphotransferase (EC 2.7.1.48), encoded by ACIX9_RS05290.
- Uridine + dUTP <=> H+ + UMP + dUDP in the cytosol. dUTP:uridine 5'-phosphotransferase (EC 2.7.1.48), encoded by ACIX9_RS05290.
- ITP + Uridine <=> H+ + IDP + UMP in the cytosol. ITP:uridine 5'-phosphotransferase (EC 2.7.1.48), encoded by ACIX9_RS05290.
- ITP + Cytidine <=> CMP + H+ + IDP in the cytosol. ITP:cytidine 5'-phosphotransferase (EC 2.7.1.48), encoded by ACIX9_RS13910.
- ATP + H+ + UMP => ADP + UDP in the cytosol. ATP:UMP phosphotransferase (EC 2.7.4.14, 2.7.4.22, 2.7.4.4), no gene assigned.
- dUTP + Cytidine <=> CMP + H+ + dUDP in the cytosol. dUTP:cytidine 5'-phosphotransferase (EC 2.7.1.48), encoded by ACIX9_RS05290.
- ATP + dUDP <=> ADP + dUTP in the cytosol. ATP:dUDP phosphotransferase (EC 2.7.4.6), encoded by ACIX9_RS16080.
- H2O + dUTP => PPi + 2 H+ + dUMP in the cytosol. dUTP nucleotidohydrolase (EC 3.6.1.19, 3.6.1.23), encoded by ACIX9_RS18430.
- ATP + Deoxyuridine <=> ADP + H+ + dUMP in the cytosol. ATP:deoxyuridine 5'-phosphotransferase (EC 2.7.1.21), encoded by ACIX9_RS16110.
- H2O + dUMP => Phosphate + Deoxyuridine in the cytosol. 2'-Deoxyuridine 5'-monophosphate phosphohydrolase (EC 3.1.3.5), encoded by ACIX9_RS00985.
- Phosphate + Deoxyuridine <=> Uracil + deoxyribose-1-phosphate in the cytosol. deoxyuridine:orthophosphate 2-deoxy-D-ribosyltransferase (EC 2.4.2.1, 2.4.2.23, 2.4.2.3), encoded by ACIX9_RS05295 or ACIX9_RS05350.
- Uracil + ribose-5-phosphate => H2O + Pseudouridine 5'-phosphate in the cytosol. uracil hydro-lyase (adding D-ribose 5-phosphate;pseudouridine-5'-phosphate-forming) (EC 3.2.-.-, 4.2.1.70), encoded by (ACIX9_RS08420 and ACIX9_RS11415) or (ACIX9_RS17835 and ACIX9_RS02805).
- Uracil + PRPP => PPi + H+ + UMP in the cytosol. UMP:diphosphate phospho-alpha-D-ribosyltransferase (EC 2.4.2.9), encoded by ACIX9_RS17485.
- Phosphate + Uridine <=> Uracil + Ribose 1-phosphate in the cytosol. Uridine:phosphate alpha-D-ribosyltransferase (EC 2.4.2.2, 2.4.2.3), encoded by ACIX9_RS05350.
- NADP + Hydrouracil <=> NADPH + H+ + Uracil in the cytosol. 5,6-Dihydrouracil:NADP+ oxidoreductase (EC 1.3.1.2), encoded by ACIX9_RS01295.
- Phosphate + Cytidine <=> Cytosine + Ribose 1-phosphate in the cytosol. Cytidine:orthophosphate alpha-D-ribosyltransferase (EC 2.4.2.2), encoded by ACIX9_RS05350.
- 5-10-Methylenetetrahydrofolate + dUMP => dTMP + Dihydrofolate in the cytosol. 5,10-Methylenetetrahydrofolate:dUMP C-methyltransferase (EC 2.1.1.45), no gene assigned.
- H2O + dTMP => Phosphate + Thymidine in the cytosol. Thymidylate 5'-phosphohydrolase (EC 3.1.3.35, 3.1.3.5), encoded by ACIX9_RS00985.
- ATP + Thymidine <=> ADP + H+ + dTMP in the cytosol. ATP:thymidine 5'-phosphotransferase (EC 2.7.1.21), encoded by ACIX9_RS16110.
- ATP + H+ + dTMP <=> ADP + dTDP in the cytosol. ATP:dTMP phosphotransferase (EC 2.7.4.12, 2.7.4.13, 2.7.4.9), encoded by ACIX9_RS07450.
- TTP + Cytidine <=> CMP + H+ + dTDP in the cytosol. dTTP:cytidine 5'-phosphotransferase (EC 2.7.1.48), encoded by ACIX9_RS05290.
- ATP + dTDP <=> ADP + TTP in the cytosol. ATP:dTDP phosphotransferase (EC 2.7.4.6), encoded by ACIX9_RS16080.
- ATP + dCDP <=> ADP + dCTP in the cytosol. ATP:dCDP phosphotransferase (EC 2.7.4.6), encoded by ACIX9_RS16080.
- dCTP + Cytidine <=> CMP + H+ + dCDP in the cytosol. dCTP:cytidine 5'-phosphotransferase (EC 2.7.1.48), encoded by ACIX9_RS05290.
- ATP + H+ + dCMP <=> ADP + dCDP in the cytosol. ATP:dCMP phosphotransferase (EC 2.7.4.14, 2.7.4.25), encoded by ACIX9_RS13910.
- H2O + H+ + dCTP => NH3 + dUTP in the cytosol. dCTP aminohydrolase (EC 3.5.4.13), encoded by ACIX9_RS12970.
- dGTP + Cytidine <=> CMP + H+ + dGDP in the cytosol. dGTP:cytidine 5'-phosphotransferase (EC 2.7.1.48), encoded by ACIX9_RS05290.
- dATP + Cytidine <=> CMP + H+ + dADP in the cytosol. dATP:cytidine 5'-phosphotransferase (EC 2.7.1.48), encoded by ACIX9_RS05290.
- H2O + ATP + L-Glutamine + UTP => ADP + Phosphate + L-Glutamate + CTP + 2 H+ in the cytosol. UTP:L-glutamine amido-ligase (ADP-forming) (EC 6.3.4.2), encoded by ACIX9_RS01225.
- CTP + trdrd => H2O + dCTP + trdox in the cytosol. 2'-Deoxyuridine 5'-triphosphate:oxydized-thioredoxin 2'-oxidoreductase (EC 1.17.4.2), no gene assigned.
- NADPH + H+ + trdox <=> NADP + trdrd in the cytosol. NADPH:oxidized-thioredoxin oxidoreductase (EC 1.6.4.5, 1.8.1.9), encoded by ACIX9_RS15060 and ACIX9_RS05945 and ACIX9_RS16260.
- UTP + Cytidine <=> UDP + CMP + H+ in the cytosol. UTP:cytidine 5'-phosphotransferase (EC 2.7.1.48), encoded by ACIX9_RS05290.
- ATP + UDP <=> ADP + UTP in the cytosol. ATP:UDP phosphotransferase (EC 2.7.4.6), encoded by ACIX9_RS16080.
- H2O + dCMP => Phosphate + Deoxycytidine in the cytosol. 2'-Deoxycytidine 5'-monophosphate phosphohydrolase (EC 3.1.3.-, 3.1.3.5), encoded by ACIX9_RS00985.
- H2O + H+ + Deoxycytidine => NH3 + Deoxyuridine in the cytosol. Deoxycytidine aminohydrolase (EC 3.5.4.14, 3.5.4.5), encoded by ACIX9_RS05355.
- PRPP + Orotate => PPi + H+ + Orotidylic acid in the cytosol. Orotidine-5'-phosphate:diphosphate phospho-alpha-D-ribosyl-transferase (EC 2.4.2.10), encoded by ACIX9_RS06315.
- H+ + Orotidylic acid => CO2 + UMP in the cytosol. orotidine-5'-phosphate carboxy-lyase (UMP-forming) (EC 4.1.1.23), encoded by ACIX9_RS10945.
- H2O + S-Dihydroorotate <=> H+ + N-Carbamoyl-L-aspartate in the cytosol. (S)-Dihydroorotate amidohydrolase (EC 3.5.2.3), encoded by ACIX9_RS17460.
- H2O + CMP => Phosphate + Cytidine in the cytosol. Cytidine-5'-monophosphate phosphohydrolase (EC 3.1.3.5, 3.1.3.91), encoded by ACIX9_RS00985.
- GTP + Cytidine <=> GDP + CMP + H+ in the cytosol. GTP:cytidine 5'-phosphotransferase (EC 2.7.1.-, 2.7.1.48), encoded by ACIX9_RS05290.
- ATP + Cytidine <=> ADP + CMP + H+ in the cytosol. ATP:cytidine 5'-phosphotransferase (EC 2.7.1.-, 2.7.1.213, 2.7.1.48), encoded by ACIX9_RS05290.
- H2O + H+ + Cytidine => NH3 + Uridine in the cytosol. Cytidine aminohydrolase (EC 3.5.4.5), encoded by ACIX9_RS05355.
- H2O + UppppU => UTP + H+ + UMP in the cytosol. P1,P4-bis(5'-uridyl)-tetraphosphate uridylohydrolase (EC 3.6.1.17), encoded by ACIX9_RS03450.
- H2O + 2 ATP + L-Glutamine + H2CO3 => 2 ADP + Phosphate + L-Glutamate + 2 H+ + Carbamoylphosphate in the cytosol. hydrogen-carbonate:L-glutamine amido-ligase (ADP-forming, carbamate-phosphorylating) (EC 6.3.5.5), encoded by ACIX9_RS07850 and ACIX9_RS07860.
- L-Aspartate + Carbamoylphosphate => Phosphate + H+ + N-Carbamoyl-L-aspartate in the cytosol. Carbamoyl-phosphate:L-aspartate carbamoyltransferase (EC 2.1.3.2), encoded by ACIX9_RS17455.
- H2O + Hydrouracil => H+ + 3-Ureidopropanoate in the cytosol. 5,6-Dihydrouracil amidohydrolase (EC 3.5.2.2), encoded by ACIX9_RS01280.
- NADP + Dihydrothymine <=> NADPH + H+ + Thymine in the cytosol. 5,6-Dihydrothymine:NADP+ oxidoreductase (EC 1.3.1.2), encoded by ACIX9_RS01295.
- H2O + Dihydrothymine => H+ + 3-Ureidoisobutyrate in the cytosol. 5,6-Dihydrothymine amidohydrolase (EC 3.5.2.2), encoded by ACIX9_RS01280.

Genes: ACIX9_RS13910, ACIX9_RS16080, ACIX9_RS05290, ACIX9_RS00985, ACIX9_RS10945, ACIX9_RS06315, ACIX9_RS17460, ACIX9_RS16110, ACIX9_RS08420, ACIX9_RS11415, ACIX9_RS17835, ACIX9_RS02805, ACIX9_RS17485, ACIX9_RS01225, ACIX9_RS17455, ACIX9_RS03450, ACIX9_RS12970, ACIX9_RS07850, ACIX9_RS07860, ACIX9_RS05350, ACIX9_RS05355, ACIX9_RS01280, ACIX9_RS01295, ACIX9_RS05295, ACIX9_RS18430, ACIX9_RS07450, ACIX9_RS15060, ACIX9_RS05945, ACIX9_RS16260